One subsystem of CS_bin_19_pep (JianfengLiu1/Biohydrogen_GEMs_iMeta), a genome-scale metabolic model of an organism or community that the file does not name: 5 reactions and 4 genes.
The model file names no subsystems; reactions are grouped by the subsystem or pathway that their identifiers have in BiGG, VMH, KEGG or MetaCyc, so a group may be only a fragment of its pathway.

1. Histidase r, EC 4.3.1.3
   L-Histidine => Ammonium + Urocanate  (cytosol)
   Genes: CS_bin_19_GM001023

2. Urocanase, EC 4.2.1.49
   H2O + Urocanate => 4-Imidazolone-5-propanoate  (cytosol)
   Genes: CS_bin_19_GM001454

3. Imidazolonepropionase, EC 3.5.2.7
   4-Imidazolone-5-propanoate + H2O => N-Formimidoyl-L-glutamate  (cytosol)

4. Formimidoyltransferase cyclodeaminase, EC 2.1.2.5, 4.3.1.4
   N-Formimidoyl-L-glutamate + 5,6,7,8-Tetrahydrofolate => 5-Formiminotetrahydrofolate + L-Glutamate  (cytosol)
   Genes: CS_bin_19_GM000989

5. Phosphoribosylpyrophosphate synthetase, EC 2.7.6.1
   ATP + Alpha-D-Ribose 5-phosphate <=> AMP + H+ + 5-Phospho-alpha-D-ribose 1-diphosphate  (cytosol)
   Genes: CS_bin_19_GM001343

Genes: CS_bin_19_GM000989, CS_bin_19_GM001023, CS_bin_19_GM001343, CS_bin_19_GM001454

Subsystem: Histidine metabolism